output_orthofinder_from_LF82 (PaulineGHG/aucomana): superpathway of 5-aminoimidazole ribonucleotide biosynthesis
Organism: an organism or community that the file does not name
5 reactions and 5 genes.

1. Phosphoribosylamine--glycine ligase
   glycine + 5-phospho-β-D-ribosylamine + ATP → H+ + ADP + phosphate + N1-(5-phospho-β-D-ribosyl)glycinamide  (cytosol)
   Genes: UTI89_C3815

2. Phosphoribosylglycinamide formyltransferase 2
   N1-(5-phospho-β-D-ribosyl)glycinamide + formate + ATP → H+ + N2-formyl-N1-(5-phospho-β-D-ribosyl)glycinamide + ADP + phosphate  (cytosol)
   Genes: UTI89_C2052

3. Phosphoribosylformylglycinamidine synthase
   ATP + L-glutamine + N2-formyl-N1-(5-phospho-β-D-ribosyl)glycinamide + H2O → H+ + L-glutamate + ADP + phosphate + 2-(formamido)-N1-(5-phospho-β-D-ribosyl)acetamidine  (cytosol)
   Genes: UTI89_C2877

4. Phosphoribosylformylglycinamidine cyclo-ligase
   ATP + 2-(formamido)-N1-(5-phospho-β-D-ribosyl)acetamidine → H+ + ADP + phosphate + 5-amino-1-(5-phospho-β-D-ribosyl)imidazole  (cytosol)
   Genes: UTI89_C2815

5. Amidophosphoribosyltransferase
   5-phospho-β-D-ribosylamine + L-glutamate + diphosphate ⇌ 5-phospho-α-D-ribose 1-diphosphate + L-glutamine + H2O  (cytosol)
   Genes: UTI89_C2596